Automatically generated from KEGG database (eljungqvist/eciGEL): Butanoate metabolism
Organism: an organism or community that the file does not name
23 reactions and 7 genes.

reaction | equation | compartment | EC | gene rule | PMID
R00215: (R)-Malate:NAD+ oxidoreductase (decarboxylating) | NAD+ + (R)-Malate => NADH + CO2 + Pyruvate | cytosol | 1.1.1.83 | IB49_09780 | -
R01688: ATP:butanoate 1-phosphotransferase | ADP + Butanoylphosphate => ATP + Butanoic acid | cytosol | 2.7.2.7 | IB49_03690 | -
R01176: Butanoate:CoA ligase (AMP-forming) | ATP + CoA + Butanoic acid => Diphosphate + AMP + Butanoyl-CoA | cytosol | 6.2.1.2 | IB49_05325 | -
R01172_REV: butanal:NAD+ oxidoreductase (CoA-acylating) (reversible) | NADH + H+ + Butanoyl-CoA => NAD+ + CoA + Butanal | cytosol | 1.2.1.10, 1.2.1.57, 1.2.1.87 | IB49_02205 | -
R01172: butanal:NAD+ oxidoreductase (CoA-acylating) | NAD+ + CoA + Butanal => NADH + H+ + Butanoyl-CoA | cytosol | 1.2.1.10, 1.2.1.57, 1.2.1.87 | IB49_02205 | -
R03545: rxn02528 | NADPH + H+ + Butanal => NADP+ + 1-Butanol | cytosol | 1.1.1.- | IB49_06615 | -
R03545_REV: (reversible) | NADP+ + 1-Butanol => NADPH + H+ + Butanal | cytosol | 1.1.1.- | IB49_06615 | -
R02855: (R)-Acetoin:NAD+ oxidoreductase | NADH + H+ + Diacetyl => NAD+ + (R)-Acetoin | cytosol | 1.1.1.303 | IB49_16180 | -
R02855_REV: (R)-Acetoin:NAD+ oxidoreductase (reversible) | NAD+ + (R)-Acetoin => NADH + H+ + Diacetyl | cytosol | 1.1.1.303 | IB49_16180 | -
R09078_EXP_1: (S)-acetoin:NAD+ oxidoreductase | NADH + H+ + Diacetyl => NAD+ + (S)-Acetoin | cytosol | 1.1.1.304 | IB49_00335 | -
R03707_REV_EXP_1: (S,S)-Butane-2,3-diol:NAD+ oxidoreductase (reversible) | NADH + H+ + (S)-Acetoin => NAD+ + (S,S)-Butane-2,3-diol | cytosol | 1.1.1.76 | IB49_00335 | -
R03707_EXP_1: (S,S)-Butane-2,3-diol:NAD+ oxidoreductase | NAD+ + (S,S)-Butane-2,3-diol => NADH + H+ + (S)-Acetoin | cytosol | 1.1.1.76 | IB49_00335 | -
R03707_REV_EXP_2: (S,S)-Butane-2,3-diol:NAD+ oxidoreductase (reversible) | NADH + H+ + (S)-Acetoin => NAD+ + (S,S)-Butane-2,3-diol | cytosol | 1.1.1.76 | IB49_16180 | -
R03707_EXP_2: (S,S)-Butane-2,3-diol:NAD+ oxidoreductase | NAD+ + (S,S)-Butane-2,3-diol => NADH + H+ + (S)-Acetoin | cytosol | 1.1.1.76 | IB49_16180 | -
R09078_REV_EXP_1: (S)-acetoin:NAD+ oxidoreductase (reversible) | NAD+ + (S)-Acetoin => NADH + H+ + Diacetyl | cytosol | 1.1.1.304 | IB49_00335 | -
R09078_EXP_2: (S)-acetoin:NAD+ oxidoreductase | NADH + H+ + Diacetyl => NAD+ + (S)-Acetoin | cytosol | 1.1.1.304 | IB49_16180 | -
R09078_REV_EXP_2: (S)-acetoin:NAD+ oxidoreductase (reversible) | NAD+ + (S)-Acetoin => NADH + H+ + Diacetyl | cytosol | 1.1.1.304 | IB49_16180 | -
R02946_REV: (R,R)-Butane-2,3-diol:NAD+ oxidoreductase (reversible) | NADH + H+ + (R)-Acetoin => NAD+ + (R,R)-Butane-2,3-diol | cytosol | 1.1.1.4 | IB49_16180 | -
R02946: (R,R)-Butane-2,3-diol:NAD+ oxidoreductase | NAD+ + (R,R)-Butane-2,3-diol => NADH + H+ + (R)-Acetoin | cytosol | 1.1.1.4 | IB49_16180 | -
R10505_REV_EXP_1: meso-2,3-butanediol:NAD+ oxidoreductase [(R)-acetoin forming] (reversible) | NADH + H+ + (R)-Acetoin => NAD+ + meso-2,3-Butanediol | cytosol | 1.1.1.- | IB49_00335 | -
R10505_EXP_1: meso-2,3-butanediol:NAD+ oxidoreductase [(R)-acetoin forming] | NAD+ + meso-2,3-Butanediol => NADH + H+ + (R)-Acetoin | cytosol | 1.1.1.- | IB49_00335 | -
R10505_REV_EXP_2: meso-2,3-butanediol:NAD+ oxidoreductase [(R)-acetoin forming] (reversible) | NADH + H+ + (R)-Acetoin => NAD+ + meso-2,3-Butanediol | cytosol | 1.1.1.- | IB49_16180 | -
R10505_EXP_2: meso-2,3-butanediol:NAD+ oxidoreductase [(R)-acetoin forming] | NAD+ + meso-2,3-Butanediol => NADH + H+ + (R)-Acetoin | cytosol | 1.1.1.- | IB49_16180 | -

Genes: IB49_09780, IB49_02205, IB49_05325, IB49_03690, IB49_16180, IB49_06615, IB49_00335